Path2Models BMID000000140826: Streptomycin biosynthesis
Organism: Halothiobacillus neapolitanus (strain ATCC 23641 / c2)
8 reactions and 16 genes.
The model assigns no subsystems; reactions are grouped by the KEGG pathway of their KEGG reaction, so a group may be only a fragment of its pathway. Arrows are two-way because the pipeline did not curate directions.

1. ATP:D-glucose 6-phosphotransferase, EC 2.7.1.1, 2.7.1.2
   H(+) + beta-D-glucose 6-phosphate(2-) + ADP <=> ATP + D-glucopyranose  (intracellular)
   Genes: Hneap_1241

2. dTDP-6-deoxy-L-talose:NADP+ 4-oxidoreductase, EC 1.1.1.133, 1.1.1.134
   H(+) + dTDP-4-dehydro-6-deoxy-L-mannose(2-) + NADPH <=> NADP(+) + dTDP-6-deoxy-beta-L-mannose  (intracellular)
   Genes: Hneap_1488 or MetaCyc_GIVV_1534_MONOMER

3. dTDP-4-dehydro-6-deoxy-D-glucose 3,5-epimerase, EC 5.1.3.13
   dTDP-4-dehydro-6-deoxy-L-mannose(2-) <=> dTDP-4-dehydro-6-deoxy-alpha-D-glucose  (intracellular)
   Genes: Hneap_1487 or MetaCyc_GIVV_1533_MONOMER

4. dTDPglucose 4,6-hydro-lyase, EC 4.2.1.46
   H2O + dTDP-4-dehydro-6-deoxy-alpha-D-glucose <=> dTDP-alpha-D-glucose  (intracellular)
   Genes: Hneap_1489 or MetaCyc_GIVV_1535_MONOMER

5. dTTP:alpha-D-glucose-1-phosphate thymidylyltransferase, EC 2.7.7.24, 2.7.7.33
   H(+) + diphosphate(3-) + dTDP-alpha-D-glucose <=> H(+) + dTTP(3-) + alpha-D-glucose 1-phosphate(2-)  (intracellular)
   Genes: Hneap_1491 or MetaCyc_GIVV_1537_MONOMER

6. alpha-D-Glucose 1-phosphate 1,6-phosphomutase, EC 5.4.2.2, 5.4.2.5
   beta-D-glucose 6-phosphate(2-) <=> alpha-D-glucose 1-phosphate(2-)  (intracellular)
   Genes: Hneap_0489 or Hneap_1298

7. 1D-myo-inositol-3-phosphate lyase (isomerizing), EC 5.5.1.4
   beta-D-glucose 6-phosphate(2-) <=> 1D-myo-inositol 3-phosphate(2-)  (intracellular)

8. 1D-myo-Inositol 3-phosphate phosphohydrolase, EC 3.1.3.25
   H2O + 1D-myo-inositol 3-phosphate(2-) <=> myo-inositol + phosphate  (intracellular)
   Genes: Hneap_0197 or Hneap_2186 or MetaCyc_GIVV_199_MONOMER or MetaCyc_GIVV_1258_MONOMER or MetaCyc_GIVV_2238_MONOMER